Aminosugar metabolism in Campylobacter coli 84 2
Subsystem of AGORA2 Campylobacter coli 84 2, a genome-scale metabolic model of Campylobacter coli 84 2, version 2.01. It holds 10 reactions and 13 genes.

reaction | equation | compartment | EC | gene rule | PMID
ACNAM9PL: N-Acetylneuraminate 9-Phosphate Pyruvate-Lyase (Pyruvate-Phosphorylating) | N-acetyl-D-mannosamine 6-phosphate(2-) + H2O + Phosphoenolpyruvate → N-Acetylneuraminate 9-phosphate + phosphate | cytosol | 2.5.1.57 | metK [WP_002777165.1] | -
G4E: UDPglucosamine 4-epimerase | UDP-glucosamine ⇌ UDP-galactosamine | cytosol | - | WP_002777216.1 or CCO12_RS03190 or CCO12_RS00185 | -
GF6PTA: Glutamine-Fructose-6-Phosphate Transaminase | D-Fructose 6-phosphate + L-glutamine → D-Glucosamine 6-phosphate + L-glutamate | cytosol | 2.6.1.16 | 887287.3.596.peg | -
UAGDP: UDP-N-Acetylglucosamine Diphosphorylase | N-Acetyl-D-glucosamine 1-phosphate + H+ + UTP → Diphosphate + UDP-N-acetyl-alpha-D-glucosamine(2-) | cytosol | 2.7.7.23 | 887287.3.1263_5_4.peg | -
UAG2E: UDP-N-acetylglucosamine 2-epimerase | UDP-N-acetyl-alpha-D-glucosamine(2-) ⇌ UDP-N-acetyl-D-mannosamine | cytosol | 5.1.3.14 | WP_032684299.1 or CCO12_RS08135 | -
UAG2EMA: UDP-N-acetyl-D-glucosamine 2-epimerase (Hydrolysis) | H2O + UDP-N-acetyl-alpha-D-glucosamine(2-) ⇌ N-acetyl-D-mannosamine + H+ + UDP | cytosol | 3.2.1.183, 5.1.3.14, 5.1.3.7 | CCO12_RS08135 or WP_032684299.1 | -
ACNAMS: N-acetylneuraminate synthase | N-acetyl-D-mannosamine + H2O + Phosphoenolpyruvate → N-acetylneuraminate + phosphate | cytosol | 2.5.1.56, 4.1.3.19 | WP_002786555.1 or metK [WP_002777165.1] | -
UAG4E: UDP-N-Acetylglucosamine 4-Epimerase | UDP-N-acetyl-alpha-D-glucosamine(2-) ⇌ UDP-N-acetyl-D-galactosamine(2-) | cytosol | 5.1.3.7 | WP_002777216.1 or CCO12_RS03190 or CCO12_RS00185 | -
UAGAAT: UDP-N-acetylglucosamine acyltransferase | (R)-3-Hydroxytetradecanoyl-[acyl-carrier protein] + UDP-N-acetyl-alpha-D-glucosamine(2-) ⇌ acyl carrier protein + UDP-3-O-(3-hydroxytetradecanoyl)-N-acetylglucosamine | cytosol | 2.3.1.129 | CCO12_RS04520 or lpxA [WP_002778038.1] | -
UAGCVT_r: UDP-N-acetylglucosamine 1-carboxyvinyltransferase (EC 2.5.1.7) | Phosphoenolpyruvate + UDP-N-acetyl-alpha-D-glucosamine(2-) ⇌ phosphate + UDP-N-acetyl-3-O-(1-carboxyvinyl)-D-glucosamine | cytosol | 2.5.1.7 | CCO12_RS07125 or murA [WP_002776956.1] | -